1263005.0 (lanl/friendlyNets): Butanoate metabolism
Organism: Firmicutes bacterium CAG:145
3 reactions and 6 genes.
The model file names no subsystems; reactions are grouped by the subsystem or pathway that their identifiers have in BiGG, VMH, KEGG or MetaCyc, so a group may be only a fragment of its pathway.

- Butyryl-CoA + Acetate <-> Butyrate + Acetyl-CoA in the cytosol. Butanoyl-CoA:acetate CoA-transferase (EC 2.8.3.8), encoded by CDB03109.1.
- Butanal + NADH + H+ <-> n-Butanol + NAD in the cytosol. rxn02527 (EC 1.1.1.-), encoded by CDB02930.1 or CDB03838.1.
- ATP + CoA + Acetoacetate -> PPi + AMP + H+ + Acetoacetyl-CoA in the cytosol. Acetoacetate:CoA ligase (AMP-forming) (EC 6.2.1.16), encoded by CDB02249.1 or CDB02984.1 or CDB03051.1.

Genes: CDB03109.1, CDB02930.1, CDB03838.1, CDB02249.1, CDB02984.1, CDB03051.1